Pathway: Tyrosine metabolism - Nostoc sp. UHCC 0926
KEGG pathway nosq00350
Organism: Nostoc sp. UHCC 0926 (Prokaryotes > Bacteria > Cyanobacteriota > Nostoc)
Genes are placed on KEGG's reference pathway by orthology. The organism may not use every step.
Only part of this genome's gene assignments is listed here.
Class: Metabolism > Amino acid metabolism

## Reactions
3-(4-Hydroxyphenyl)pyruvate <=> 2-Hydroxy-3-(4-hydroxyphenyl)propenoate (R03342, EC 5.3.2.1). Catalysed by phenylpyruvate tautomerase: PQG02_22680.
